AGORA2 Escherichia coli KTE199: Fatty acid oxidation
Organism: Escherichia coli KTE199
21 reactions and 22 genes.

1. acetyl-CoA C-acyltransferase (butanoyl-CoA) (r) (ACACT2r), EC 2.3.1.16
   Acetyl-CoA + Butanoyl-CoA <=> 3-Oxohexanoyl-CoA + CoA  (cytosol)
   Genes: (A159_RS15180 or WP_001551989.1 or A159_RS15755 or WP_000531924.1 or A159_RS06745) or (WP_000786551.1 or A159_RS06745 or WP_000656041.1 or A159_RS15755 or A159_RS15180 or A159_RS12660)

2. acetyl-CoA C-acyltransferase (hexanoyl-CoA) (r) (ACACT3r), EC 2.3.1.16
   Acetyl-CoA + Hexanoyl-CoA (n-C6:0CoA) <=> 3-Oxooctanoyl-CoA + CoA  (cytosol)
   Genes: A159_RS06745 or WP_001551989.1 or A159_RS15180 or A159_RS15755 or WP_000531924.1

3. acetyl-CoA C-acyltransferase (octanoyl-CoA) (r) (ACACT4r), EC 2.3.1.16
   Acetyl-CoA + Octanoyl-CoA (n-C8:0CoA) <=> 3-Oxodecanoyl-CoA + CoA  (cytosol)
   Genes: A159_RS06745 or A159_RS15180 or WP_001551989.1 or A159_RS15755 or WP_000531924.1

4. acetyl-CoA C-acyltransferase (decanoyl-CoA) (r) (ACACT5r), EC 2.3.1.16
   Acetyl-CoA + Decanoyl-CoA (n-C10:0CoA) <=> 3-Oxododecanoyl-CoA + CoA  (cytosol)
   Genes: A159_RS15180 or WP_001551989.1 or WP_000531924.1 or A159_RS15755 or A159_RS06745

5. acetyl-CoA C-acyltransferase (dodecanoyl-CoA) (r) (ACACT6r), EC 2.3.1.16
   Acetyl-CoA + Dodecanoyl-CoA (n-C12:0CoA) <=> 3-Oxotetradecanoyl-CoA + CoA  (cytosol)
   Genes: A159_RS15755 or WP_000531924.1 or A159_RS15180 or WP_001551989.1 or A159_RS06745

6. acetyl-CoA C-acyltransferase (tetradecanoyl-CoA) (r) (ACACT7r), EC 2.3.1.16
   Acetyl-CoA + Tetradecanoyl-CoA (n-C14:0CoA) <=> 3-oxopalmitoyl-CoA(4-) + CoA  (cytosol)
   Genes: A159_RS06745 or A159_RS15755 or WP_000531924.1 or A159_RS15180 or WP_001551989.1

7. O-Acylcarnitine acylhydrolase (ACAH)
   H2O + O-Acylcarnitine <=> R total + L-Carnitine + H+  (cytosol)
   Genes: A159_RS00120 or WP_000815435.1

8. crotonobetainyl-CoA: carnitine CoA transferase (CRNCBCT), EC 2.8.3.21
   L-Carnitine + crotonobetainyl-CoA <=> L-Carnitinyl-CoA + crotonobetaine  (cytosol)
   Genes: A159_RS03500

9. Butyrobetainyl-CoA conversion to crotonobetainyl-CoA (BBTCOAOX)
   gamma-butyrobetainyl-CoA + NAD+ <=> crotonobetainyl-CoA + H+ + NADH  (cytosol)

10. Acylcoa Hydrolase, Cis, Cis-11, 14-Eicosadienoyl Coenzyme A (CE4843HYDc)
   cis,cis-11,14-eicosadienoyl-CoA + H2O => CoA + Cis,Cis-11,14-Eicosadienoic Acid + H+  (cytosol)
   Genes: A159_RS16125 or A159_RS01965 or WP_001550703.1

11. (13Z,16Z)-Docosadi-13,16-enoyl-CoA hydrolase (DCOAH)
   (13Z,16Z)-Docosadi-13,16-enoyl-CoA + H2O <=> CoA + 13,16-Docosadienoic acid + 2 H+  (cytosol)
   Genes: WP_001550703.1 or A159_RS01965 or A159_RS16125

12. fatty-acyl-ACP hydrolase (FA80ACPHi), EC 3.1.2.21
   H2O + Octanoyl-ACP (n-C8:0ACP) => acyl carrier protein + H+ + octanoate (n-C8:0)  (cytosol)
   Genes: A159_RS16125 or A159_RS01965 or WP_001550703.1

13. Acetyl Coenzyme A Acp Transacylase (ACOATA), EC 2.3.1.38
   acyl carrier protein + Acetyl-CoA <=> Acetyl-ACP + CoA  (cytosol)
   Genes: A159_RS20845 and A159_RS20825

14. fatty-acyl-ACP hydrolase (FAACPH)
   Decanoyl-ACP (n-C10:0ACP) + H2O <=> acyl carrier protein + caprate + H+  (cytosol)
   Genes: A159_RS16125 or A159_RS01965 or WP_001550703.1

15. Malonyl Coenzyme A-Acp Transacylase (MCOATA), EC 2.3.1.85
   acyl carrier protein + Malonyl-CoA <=> CoA + Malonyl-[acyl-carrier protein]  (cytosol)
   Genes: A159_RS20830

16. (3S)-3-Hydroxyacyl-CoA:NAD+ oxidoreductase (HACLCOAOR)
   (S)-3-Hydroxyacyl-CoA + NAD+ <=> 3-Oxoacyl-CoA + H+ + NADH  (cytosol)
   Genes: A159_RS06740 or A159_RS15185

17. Palmitoyl Coenzyme A Hydrolase (HMR_0366), EC 3.1.2.2
   clupanodonyl CoA + H2O => clupanodonic acid + CoA + H+  (cytosol)
   Genes: A159_RS16125 or A159_RS01965 or WP_001550703.1

18. Palmitoyl Coenzyme A Hydrolase (HMR_0382), EC 3.1.2.2
   11Z,14Z,17Z-Eicosatrienoyl Coenzyme A + H2O => 11,14,17-Eicosatrienoic acid + CoA + H+  (cytosol)
   Genes: WP_001550703.1 or A159_RS16125 or A159_RS01965

19. Palmitoyl Coenzyme A Hydrolase (HMR_0414), EC 3.1.2.2
   adrenyl coenzyme A + H2O => adrenic acid + CoA + H+  (cytosol)
   Genes: WP_001550703.1 or A159_RS01965 or A159_RS16125

20. Palmitoyl-CoA:retinol O-acyltransferase (PCOAAT)
   O2 + Palmitoyl-CoA (n-C16:0CoA) + All-trans-Retinol => Retinyl Palmitate + CoA + H2O  (cytosol)
   Genes: A159_RS15400 or WP_000086716.1

21. (5-Glutamyl)-Peptide:Amino-Acid 5-Glutamyltransferase Arachidonic Acid Metabolism (r0641), EC 3.4.19.14
   H2O + leukotriene C4(2-) <=> L-glutamate + Leukotriene D4  (cytosol)
   Genes: WP_000513768.1

Genes: A159_RS15180, WP_001551989.1, A159_RS15755, WP_000531924.1, A159_RS06745, WP_000786551.1, WP_000656041.1, A159_RS12660, A159_RS00120, WP_000815435.1, A159_RS20845, A159_RS20825, A159_RS16125, A159_RS01965, WP_001550703.1, A159_RS03500, A159_RS06740, A159_RS15185, A159_RS20830, A159_RS15400, WP_000086716.1, WP_000513768.1